1263040.0 (lanl/friendlyNets): Terpenoid backbone biosynthesis
Organism: Phocaeicola coprocola CAG:162
13 reactions and 8 genes.
The model file names no subsystems; reactions are grouped by the subsystem or pathway that their identifiers have in BiGG, VMH, KEGG or MetaCyc, so a group may be only a fragment of its pathway.

- 2-C-methyl-D-erythritol4-phosphate + NADP <=> NADPH + H+ + 1-deoxy-D-xylulose5-phosphate in the cytosol. 1-Deoxy-D-xylulose-5-phosphate isomeroreductase (EC 1.1.1.267), encoded by CDA70592.1.
- CTP + 2-C-methyl-D-erythritol4-phosphate => PPi + 4--cytidine5-diphospho-2-C-methyl-D-erythritol in the cytosol. CTP: 2-C-Methyl-D-erythritol 4-phosphate cytidylyltransferase (EC 2.7.7.60), encoded by CDA71198.1 or CDA70634.1.
- 4--cytidine5-diphospho-2-C-methyl-D-erythritol + ATP => ADP + H+ + 2-phospho-4--cytidine5-diphospho-2-C-methyl-D-erythritol in the cytosol. ATP:4-(Cytidine 5'-diphospho)-2-C-methyl-D-erythritol 2-phosphotransferase (EC 2.7.1.148), encoded by CDA70407.1.
- 2-phospho-4--cytidine5-diphospho-2-C-methyl-D-erythritol <=> 2-C-methyl-D-erythritol2-4-cyclodiphosphate + CMP in the cytosol. 2-Phospho-4-(cytidine 5'-diphospho)-2-C-methyl-D-erythritol CMP-lyase (cyclizing) (EC 4.6.1.12), encoded by CDA70571.1.
- 2 H+ + 2-C-methyl-D-erythritol2-4-cyclodiphosphate + 2 Reducedferredoxin => H2O + 1-Hydroxy-2-methyl-2-butenyl 4-diphosphate + 2 Oxidizedferredoxin in the cytosol. (E)-4-hydroxy-3-methylbut-2-en-1-yl-diphosphate:oxidized ferredoxinoxidoreductase (hydrating) (EC 1.17.7.1), no gene assigned.
- 1-Hydroxy-2-methyl-2-butenyl 4-diphosphate + NADH + H+ => H2O + NAD + DMAPP in the cytosol. 1-hydroxy-2-methyl-2-(E)-butenyl 4-diphosphate reductase (dmpp) (EC 1.17.1.2), encoded by CDA69963.1.
- Isopentenyldiphosphate <=> DMAPP in the cytosol. Isopentenyl-diphosphate delta3-delta2-isomerase (EC 5.3.3.2), encoded by CDA73477.1.
- Isopentenyldiphosphate + DMAPP => Geranyldiphosphate + PPi + H+ in the cytosol. Dimethylallyl-diphosphate:isopentenyl-diphosphate (EC 2.5.1.1), no gene assigned.
- Isopentenyldiphosphate + Geranyldiphosphate => PPi + H+ + Farnesyldiphosphate in the cytosol. Geranyl-diphosphate:isopentenyl-diphosphate geranyltrans-transferase (EC 2.5.1.10), no gene assigned.
- Isopentenyldiphosphate + Farnesyldiphosphate => Geranylgeranyl diphosphate + PPi + H+ in the cytosol. trans,trans-Farnesyl-diphosphate:isopentenyl-diphosphate farnesyltranstransferase (EC 2.5.1.29), encoded by CDA69960.1.
- 4 Isopentenyldiphosphate + Farnesyldiphosphate => 4 PPi + 4 H+ + all-trans-Heptaprenyl diphosphate in the cytosol. (2E,6E)-farnesyl-diphosphate:isopentenyl-diphosphate farnesyltranstransferase (adding 4 isopentenyl units) (EC 2.5.1.30), no gene assigned.
- NADPH + H+ + 1-Hydroxy-2-methyl-2-butenyl 4-diphosphate => H2O + NADP + Isopentenyldiphosphate in the cytosol. isopentenyl-diphosphate:NAD(P)+ oxidoreductase (EC 1.17.1.2), encoded by CDA69963.1.
- 7 Isopentenyldiphosphate + trans,trans,cis-Geranylgeranyl diphosphate => 7 PPi + 7 H+ + Bactoprenyl diphosphate in the cytosol. (2E,6E)-farnesyl-diphosphate:isopentenyl-diphosphate cistransferase (adding 8 isopentenyl units) (EC 2.5.1.31), no gene assigned.